One subsystem of 100 (emmaatlls/git_repository_emma), a genome-scale metabolic model of an organism or community that the file does not name: 9 reactions and 7 genes.
The model file names no subsystems; reactions are grouped by the subsystem or pathway that their identifiers have in BiGG, VMH, KEGG or MetaCyc, so a group may be only a fragment of its pathway.

1. DGTP:pyruvate 2-O-phosphotransferase, cytosol, EC 2.7.1.40
   DGDP + H+ + Phosphoenolpyruvate => DGTP + Pyruvate  (cytosol)
   Genes: DNMBOK_00657
   Rhea 30791, 30792; KEGG R01858; MetaNetX MNXR95613

2. AP3S
   ADP + ATP + 4 H+ => P1,P3-Bis(5-adenosyl) triphosphate + Diphosphate  (cytosol)
   Genes: DNMBOK_01533

3. TPHAP
   H2O + P1,P3-Bis(5-adenosyl) triphosphate => ADP + AMP + 5 H+  (cytosol)

4. Deoxyadenosine kinase, EC 2.7.1.145, 2.7.1.74, 2.7.1.76
   ATP + Deoxyadenosine => ADP + DAMP + H+  (cytosol)
   Genes: DNMBOK_01004
   Rhea 23452, 23453; KEGG R02089; MetaNetX MNXR97079

5. Deoxyguanosine kinase, EC 2.7.1.113, 2.7.1.145, 2.7.1.74
   ATP + Deoxyguanosine => ADP + DGMP + H+  (cytosol)
   Genes: DNMBOK_00259 or DNMBOK_01256
   Rhea 19201, 19202; KEGG R01967; MetaNetX MNXR97323

6. GDPDPKE
   ATP + GTP + 6 H+ => AMP + PppGpp  (cytosol)

7. GDTPR
   H2O + PppGpp => 8 H+ + Phosphate + Guanosine 3',5'-bis(diphosphate)  (cytosol)
   Genes: DNMBOK_03903

8. Nucleoside diphosphate kinase  ATPIDP, EC 2.7.4.6
   ATP + IDP <=> ADP + ITP  (cytosol)
   Genes: DNMBOK_04469
   Rhea 30347, 30348; KEGG R00722; MetaNetX MNXR101941

9. DATP:pyruvate O2-phosphotransferase Purine metabolism EC:2.7.1.40
   DADP + H+ + Phosphoenolpyruvate => DATP + Pyruvate  (cytosol)
   Genes: DNMBOK_00657
   Rhea 30727, 30728; KEGG R01138; MetaNetX MNXR97145

Genes: DNMBOK_00657, DNMBOK_01533, DNMBOK_01004, DNMBOK_00259, DNMBOK_01256, DNMBOK_03903, DNMBOK_04469

Subsystem: Purine metabolism